149016.0 (lanl/friendlyNets): Exchange and demand reactions
Organism: Streptococcus urinalis
86 reactions.

Boundary reactions, extracellular space, both ways: H+; L-methionine R-oxide; Pb; Salicin; Cd2+; Cbl; GLUM; D-Fructose; Glycerol-3-phosphate; H2O; Cu2+; L-Leucine; D-Mannitol; NH3; L-Arginine; Ornithine; Maltose; K+; Glycerol; Phosphate; L-Methionine; Citrate; Choline sulfate; Zn2+; Choline; D-Glucose; Deoxycytidine; Sucrose; Dulcose; Spermidine; Ferrichrome; D-Methionine; N-Acetyl-D-glucosamine; Butyro-betaine; Gly-Cys; Ursin; LACT; Putrescine; XAN; Riboflavin; L-Cysteine; Sorbitol; Vitamin B12r; D-Mannose; BET; Na+; Mn2+; Co2+; ARSENOBETAINE; L-Methionine S-oxide; Cl-; Hg2+; TRHL; D-Ribose; HYXN; crotonobetaine; Mg; L-Isoleucine; BIOT; L-Ascorbate; Vitamin B12; Uracil; L-Glutamine; L-Valine; L-Malate; CELB; Calomide; Oxalate; Formate; fe3; O2; CO2.

Boundary reactions, cytosol, leaves the system: Biomass; glycogen(n-1); S-Adenosyl-4-methylthio-2-oxobutanoate.

Boundary reactions, extracellular space, enters the system: Thiamin; Folate; L-Histidine; L-Tryptophan; GSH; Ca2+; Heme; Fe2+; L-Phenylalanine; 1,2-Diacyl-sn-glycerol dioctadecanoyl.

Boundary reactions, extracellular space, leaves the system: 7-8-Diaminononanoate.